Biosynthesis of cofactors - Psychrobacillus sp. L3
KEGG pathway psyl01240
Organism: Psychrobacillus sp. L3 (Prokaryotes > Bacteria > Bacilli > Psychrobacillus)
Derived from the reference map by orthology, which does not show that the pathway is active here.
Only part of this genome's gene assignments is listed here.
Class: Pathway map

Reactions
L-Glutamate => L-Glutamyl-tRNA(Glu). tRNA(Glu) + L-Glutamate + ATP <=> L-Glutamyl-tRNA(Glu) + Diphosphate + AMP (R05578, EC 6.1.1.24). Catalysed by nondiscriminating glutamyl-tRNA synthetase: gltX (ACEPXD_19085).
L-Glutamyl-tRNA(Glu) => (S)-4-Amino-5-oxopentanoate. L-Glutamyl-tRNA(Glu) + NADPH + H+ <=> (S)-4-Amino-5-oxopentanoate + tRNA(Glu) + NADP+ (R04109, EC 1.2.1.70). Catalysed by glutamyl-tRNA reductase: hemA (ACEPXD_12030).
6,7-Dimethyl-8-(D-ribityl)lumazine => Riboflavin. 2 6,7-Dimethyl-8-(D-ribityl)lumazine <=> Riboflavin + 5-Amino-6-(1-D-ribitylamino)uracil (R00066, EC 2.5.1.9). Catalysed by riboflavin synthase: ribE (ACEPXD_09805).
Orotate + 5-Phospho-alpha-D-ribose 1-diphosphate => Orotidine 5'-phosphate. Orotidine 5'-phosphate + Diphosphate <=> Orotate + 5-Phospho-alpha-D-ribose 1-diphosphate (R01870, EC 2.4.2.10). Catalysed by orotate phosphoribosyltransferase: pyrE (ACEPXD_05805).
N6-(1,2-Dicarboxyethyl)-AMP => AMP. N6-(1,2-Dicarboxyethyl)-AMP <=> Fumarate + AMP (R01083, EC 4.3.2.2). Catalysed by adenylosuccinate lyase: purB (ACEPXD_16145).
UMP <=> UDP. ATP + UMP <=> ADP + UDP (R00158, EC 2.7.4.22). Catalysed by uridylate kinase: pyrH (ACEPXD_06640).
D-Ribose 5-phosphate + D-Glyceraldehyde 3-phosphate + L-Glutamine => Pyridoxal phosphate. D-Ribose 5-phosphate + D-Glyceraldehyde 3-phosphate + L-Glutamine <=> Pyridoxal phosphate + L-Glutamate + 3 H2O + Orthophosphate (R10089, EC 4.3.3.6). Catalysed by pyridoxal 5'-phosphate synthase pdxS subunit: pdxS (ACEPXD_00085).
Enzyme N6-(dihydrolipoyl)lysine <=> Enzyme N6-(lipoyl)lysine. Enzyme N6-(dihydrolipoyl)lysine + NAD+ <=> Enzyme N6-(lipoyl)lysine + NADH + H+ (R07618, EC 1.8.1.4). Catalysed by dihydrolipoyl dehydrogenase: lpdA (ACEPXD_10820).
L-Methionine => S-Adenosyl-L-methionine. Orthophosphate + Diphosphate + S-Adenosyl-L-methionine <=> ATP + L-Methionine + H2O (R00177, EC 2.5.1.6). Catalysed by S-adenosylmethionine synthetase: metK (ACEPXD_12935).
